Fluorobenzoate degradation - Salmonella enterica subsp. enterica serovar Heidelberg CFSAN002069
KEGG pathway senh00364
Organism: Salmonella enterica subsp. enterica serovar Heidelberg CFSAN002069 (Prokaryotes > Bacteria > Enterobacteria > Salmonella)
Projected from a reference pathway through KEGG orthologs, so not all of it need apply to this organism.
Only part of this genome's gene assignments is listed here.
Class: Metabolism > Xenobiotics biodegradation and metabolism

## Reactions
  5-Fluoromuconolactone => 2-Maleylacetate. 5-Fluoromuconolactone + H2O <=> 2-Maleylacetate + Hydrofluoric acid (R08120, EC 3.1.1.45). Catalysed by carboxymethylenebutenolidase: CFSAN002069_12220.
  4-Fluoromuconolactone => 2-Maleylacetate. 4-Fluoromuconolactone + H2O <=> 2-Maleylacetate + Hydrofluoric acid (R08121, EC 3.1.1.45). Catalysed by carboxymethylenebutenolidase: CFSAN002069_12220.
